One subsystem of 568703.30 (emmamglass/ProbioticsAndWomensHealth), a genome-scale metabolic model of Lacticaseibacillus rhamnosus GG: 3 reactions and 2 genes.
The model file names no subsystems; reactions are grouped by the subsystem or pathway that their identifiers have in BiGG, VMH, KEGG or MetaCyc, so a group may be only a fragment of its pathway.
The model names genes by KEGG entries, such as nja:NSJP_1157. These are probably homologs, not this organism's own genes.

1. R07385, EC 3.1.4.4
   Plasmenylethanolamine + H2O ⇌ 2-Acyl-1-(1-alkenyl)-sn-glycero-3-phosphate + H+ + Aminoethanol  (cytosol)
   Genes: nja:NSJP_1157

2. Plasmanylcholine 2-acylhydrolase, EC 3.1.1.4
   1-Radyl-2-acyl-sn-glycero-3-phosphocholine + H2O ⇌ 1-Alkyl-sn-glycero-3-phosphocholine + Carboxylic acid + H+  (cytosol)
   Genes: rhg:EXZ61_18690

3. Plasmenylethanolamine 2-acylhydrolase, EC 3.1.1.4
   H2O + Plasmenylethanolamine ⇌ 1-Alkenylglycerophosphoethanolamine + Carboxylic acid + H+  (cytosol)
   Genes: rhg:EXZ61_18690

Subsystem: Ether lipid metabolism